One subsystem of Nitrobacter winogradskyi Nb-255 SEED model (ModelSEED/ProjectNotebooks), a genome-scale metabolic model of Nitrobacter winogradskyi: 6 reactions and 6 genes.

reaction | equation | compartment | EC | gene rule | PMID
Acetyl-CoA:D-glucosamine-1-phosphate N-acetyltransferase | Acetyl-CoA + D-Glucosamine1-phosphate → CoA + H+ + N-Acetyl-D-glucosamine1-phosphate | cytosol | 2.3.1.157 | peg.1661 | -
UTP:N-acetyl-alpha-D-glucosamine-1-phosphate uridylyltransferase | UTP + N-Acetyl-D-glucosamine1-phosphate ⇌ PPi + UDP-N-acetylglucosamine | cytosol | 2.7.7.23 | peg.1661 | -
UDP-N-acetyl-D-glucosamine 2-epimerase | UDP-N-acetylglucosamine ⇌ UDP-N-acetyl-D-mannosamine | cytosol | 5.1.3.14 | peg.2279 | -
N-Acetylneuraminate pyruvate-lyase (pyruvate-phosphorylating) | H2O + Phosphoenolpyruvate + N-Acetyl-D-mannosamine → Phosphate + H+ + Neu5Ac | cytosol | 2.5.1.56 | peg.2277 | -
CTP:N-acylneuraminate cytidylyltransferase | CTP + Neu5Ac → PPi + CMP-N-acetylneuraminate | cytosol | 2.7.7.43 | peg.2278 | -
D-Glucosamine 1-phosphate 1,6-phosphomutase | D-Glucosamine1-phosphate ⇌ D-Glucosamine phosphate | cytosol | 5.4.2.10 | (peg.2776) or (peg.830) | -

Subsystem: Sialic Acid Metabolism